# Pentose phosphate pathway - Cupriavidus necator NH9
KEGG pathway cuh00030
Organism: Cupriavidus necator NH9 (Prokaryotes > Bacteria > Betaproteobacteria > Cupriavidus)
Derived from the reference map by orthology, which does not show that the pathway is active here.
Class: Metabolism > Carbohydrate metabolism

[Pentose phosphate pathway, non-oxidative phase, fructose-6P => ribose-5P (module M00007, complete in this genome)]
Step 1: D-Fructose 6-phosphate + D-Glyceraldehyde 3-phosphate <=> D-Erythrose 4-phosphate + D-Xylulose 5-phosphate (R01067, EC 2.2.1.1). Catalysed by transketolase: BJN34_16775, BJN34_31390.
Step 2: D-Erythrose 4-phosphate + D-Fructose 6-phosphate <=> Sedoheptulose 7-phosphate + D-Glyceraldehyde 3-phosphate. Sedoheptulose 7-phosphate + D-Glyceraldehyde 3-phosphate <=> D-Erythrose 4-phosphate + D-Fructose 6-phosphate (R08575, EC 2.2.1.2). Catalysed by transaldolase: BJN34_11960.
Step 3: Sedoheptulose 7-phosphate + D-Glyceraldehyde 3-phosphate <=> D-Ribose 5-phosphate + D-Xylulose 5-phosphate (R01641, EC 2.2.1.1). Catalysed by transketolase: BJN34_16775, BJN34_31390.
Step 4: D-Xylulose 5-phosphate <=> D-Ribulose 5-phosphate. D-Ribulose 5-phosphate <=> D-Xylulose 5-phosphate (R01529, EC 5.1.3.1). Catalysed by ribulose-phosphate 3-epimerase: BJN34_17760, BJN34_31405.
Step 5: D-Ribulose 5-phosphate <=> D-Ribose 5-phosphate. D-Ribose 5-phosphate <=> D-Ribulose 5-phosphate (R01056, EC 5.3.1.6). Catalysed by ribose 5-phosphate isomerase A: BJN34_11950.

[Entner-Doudoroff pathway, glucose-6P => glyceraldehyde-3P + pyruvate (module M00008, complete in this genome)]
Step 1: beta-D-Glucose 6-phosphate => D-Glucono-1,5-lactone 6-phosphate. beta-D-Glucose 6-phosphate + NADP+ <=> D-Glucono-1,5-lactone 6-phosphate + NADPH + H+ (R02736, EC 1.1.1.363, 1.1.1.49). Catalysed by glucose-6-phosphate 1-dehydrogenase: BJN34_01875, BJN34_29370, BJN34_35120.
Step 2: D-Glucono-1,5-lactone 6-phosphate => 6-Phospho-D-gluconate. D-Glucono-1,5-lactone 6-phosphate + H2O <=> 6-Phospho-D-gluconate (R02035, EC 3.1.1.31). Catalysed by 6-phosphogluconolactonase: BJN34_35115; 6-phosphogluconolactonase: BJN34_35570.
Step 3: 6-Phospho-D-gluconate => 2-Dehydro-3-deoxy-6-phospho-D-gluconate. 6-Phospho-D-gluconate <=> 2-Dehydro-3-deoxy-6-phospho-D-gluconate + H2O (R02036, EC 4.2.1.12). Catalysed by phosphogluconate dehydratase: BJN34_06210, BJN34_35125.
Step 4: 2-Dehydro-3-deoxy-6-phospho-D-gluconate <=> D-Glyceraldehyde 3-phosphate + Pyruvate (R05605, EC 4.1.2.14). Catalysed by 2-dehydro-3-deoxyphosphogluconate aldolase / (4S)-4-hydroxy-2-oxoglutarate aldolase: BJN34_27710.

[Pentose phosphate pathway (Pentose phosphate cycle) (module M00004, partly present)]
Step 1: beta-D-Glucose 6-phosphate => D-Glucono-1,5-lactone 6-phosphate. Reaction R02736 (BJN34_01875, BJN34_29370, BJN34_35120), as in step 1 of module M00008. Alternatively: beta-D-Glucose 6-phosphate + NAD+ <=> D-Glucono-1,5-lactone 6-phosphate + NADH + H+ (R10907, EC 1.1.1.363). Catalysed by glucose-6-phosphate 1-dehydrogenase: BJN34_01875, BJN34_29370, BJN34_35120.
Step 2: D-Glucono-1,5-lactone 6-phosphate => 6-Phospho-D-gluconate. Reaction R02035 (BJN34_35115, BJN34_35570), as in step 2 of module M00008.
Step 3: 6-Phospho-D-gluconate => D-Ribulose 5-phosphate. Reaction R01528 or R10221. No gene is listed for this step.
Step 4: D-Ribulose 5-phosphate <=> D-Xylulose 5-phosphate. Reaction R01529 (BJN34_17760, BJN34_31405), as in step 4 of module M00007.
Step 5: From the product of step 3: D-Ribulose 5-phosphate <=> D-Ribose 5-phosphate. Reaction R01056 (BJN34_11950), as in step 5 of module M00007.
Step 6: D-Ribose 5-phosphate + D-Xylulose 5-phosphate <=> Sedoheptulose 7-phosphate + D-Glyceraldehyde 3-phosphate. Reaction R01641 (BJN34_16775, BJN34_31390), as in step 3 of module M00007.
Step 7: Sedoheptulose 7-phosphate + D-Glyceraldehyde 3-phosphate <=> D-Erythrose 4-phosphate + D-Fructose 6-phosphate. Reaction R08575 (BJN34_11960), as in step 2 of module M00007.
Step 8: D-Erythrose 4-phosphate + D-Xylulose 5-phosphate <=> D-Fructose 6-phosphate + D-Glyceraldehyde 3-phosphate. Reaction R01067 (BJN34_16775, BJN34_31390), as in step 1 of module M00007.
Step 9: D-Fructose 6-phosphate <=> alpha-D-Glucose 6-phosphate. alpha-D-Glucose 6-phosphate <=> D-Fructose 6-phosphate (R13199, EC 5.3.1.9). Catalysed by glucose-6-phosphate isomerase: BJN34_01880, BJN34_07595, BJN34_29375.
Step 10: alpha-D-Glucose 6-phosphate <=> beta-D-Glucose 6-phosphate (R02739, EC 5.3.1.9). Catalysed by glucose-6-phosphate isomerase: BJN34_01880, BJN34_07595, BJN34_29375.

[Further reactions]
D-Fructose 1,6-bisphosphate <=> D-Glyceraldehyde 3-phosphate. D-Fructose 1,6-bisphosphate <=> Glycerone phosphate + D-Glyceraldehyde 3-phosphate (R01068, EC 4.1.2.13). Catalysed by fructose-bisphosphate aldolase, class I: BJN34_23030; fructose-bisphosphate aldolase, class II: BJN34_03425, BJN34_31370.
D-Ribose 5-phosphate <=> 5-Phospho-alpha-D-ribose 1-diphosphate. ATP + D-Ribose 5-phosphate <=> AMP + 5-Phospho-alpha-D-ribose 1-diphosphate (R01049, EC 2.7.6.1). Catalysed by ribose-phosphate pyrophosphokinase: BJN34_02315.
2-Dehydro-3-deoxy-D-gluconate => 2-Dehydro-3-deoxy-6-phospho-D-gluconate. ATP + 2-Dehydro-3-deoxy-D-gluconate <=> ADP + 2-Dehydro-3-deoxy-6-phospho-D-gluconate (R01541, EC 2.7.1.45). Catalysed by 2-dehydro-3-deoxygluconokinase: BJN34_27705.
6-Phospho-D-gluconate => 6-Phospho-2-dehydro-D-gluconate. 6-Phospho-D-gluconate + NAD+ <=> 6-Phospho-2-dehydro-D-gluconate + NADH + H+ (R02032, EC 1.1.1.43). Catalysed by phosphogluconate 2-dehydrogenase: BJN34_28480.
6-Phospho-D-gluconate => 6-Phospho-2-dehydro-D-gluconate. 6-Phospho-D-gluconate + NADP+ <=> 6-Phospho-2-dehydro-D-gluconate + NADPH + H+ (R02034, EC 1.1.1.43). Catalysed by phosphogluconate 2-dehydrogenase: BJN34_28480.
D-Fructose 1,6-bisphosphate => D-Fructose 6-phosphate. D-Fructose 1,6-bisphosphate + H2O <=> D-Fructose 6-phosphate + Orthophosphate (R00762, EC 3.1.3.11). Catalysed by fructose-1,6-bisphosphatase I / sedoheptulose-1,7-bisphosphatase: BJN34_31400; fructose-1,6-bisphosphatase I: BJN34_05260.
alpha-D-Glucose 6-phosphate <=> beta-D-Fructose 6-phosphate (R02740, EC 5.3.1.9). Catalysed by glucose-6-phosphate isomerase: BJN34_01880, BJN34_07595, BJN34_29375.
D-Gluconic acid => 6-Phospho-D-gluconate. ATP + D-Gluconic acid <=> ADP + 6-Phospho-D-gluconate (R01737, EC 2.7.1.12). Catalysed by gluconokinase: BJN34_06215.
D-Gluconic acid <=> 2-Keto-D-gluconic acid. D-Gluconic acid + NADP+ <=> 2-Keto-D-gluconic acid + NADPH + H+ (R01739, EC 1.1.1.215). Catalysed by glyoxylate/hydroxypyruvate/2-ketogluconate reductase: BJN34_13855, BJN34_28595.
2-Keto-D-gluconic acid => 6-Phospho-2-dehydro-D-gluconate. ATP + 2-Keto-D-gluconic acid <=> ADP + 6-Phospho-2-dehydro-D-gluconate (R02658, EC 2.7.1.13). Catalysed by dehydrogluconokinase: BJN34_28475.
D-Glycerate => 2-Phospho-D-glycerate. D-Glycerate + ATP <=> 2-Phospho-D-glycerate + ADP (R08572, EC 2.7.1.165). Catalysed by glycerate 2-kinase: BJN34_10915, BJN34_19240, BJN34_30745.
D-Glucose => D-Glucono-1,5-lactone. D-Glucose + Quinone <=> D-Glucono-1,5-lactone + Hydroquinone (R00305, EC 1.1.5.9). Catalysed by glucose dehydrogenase: BJN34_30875.
D-Glucono-1,5-lactone => D-Gluconic acid. D-Glucono-1,5-lactone + H2O <=> D-Gluconic acid (R01519, EC 3.1.1.17). Catalysed by gluconolactonase: BJN34_0270.
alpha-D-Ribose 1-phosphate <=> D-Ribose 5-phosphate (R01057, EC 5.4.2.2). Catalysed by phosphomannomutase / phosphoglucomutase: BJN34_15485.
beta-D-Glucose <=> D-Glucono-1,5-lactone. beta-D-Glucose + NAD+ <=> D-Glucono-1,5-lactone + NADH + H+ (R01520, EC 1.1.1.47). Catalysed by glucose 1-dehydrogenase: BJN34_22615.
beta-D-Glucose <=> D-Glucono-1,5-lactone. beta-D-Glucose + NADP+ <=> D-Glucono-1,5-lactone + NADPH + H+ (R01521, EC 1.1.1.47). Catalysed by glucose 1-dehydrogenase: BJN34_22615.
D-Ribose 1,5-bisphosphate => 5-Phospho-alpha-D-ribose 1-diphosphate. D-Ribose 1,5-bisphosphate + ATP <=> 5-Phospho-alpha-D-ribose 1-diphosphate + ADP (R06836, EC 2.7.4.23). Catalysed by ribose 1,5-bisphosphokinase: BJN34_28220.

[Modules complete in this genome]
PRPP biosynthesis, ribose-5P => PRPP (M00005)
Pentose phosphate pathway, non-oxidative phase, fructose-6P => ribose-5P (M00007)
Entner-Doudoroff pathway, glucose-6P => glyceraldehyde-3P + pyruvate (M00008)
